Tyrosine, Tryptophan, and Phenylalanine Metabolism in an organism or community that the file does not name
Subsystem of SRR9275144.asm1 (Gibbons-Lab/2021_microbiome_course_data), a genome-scale metabolic model of an organism or community that the file does not name. It holds 21 reactions and 26 genes.
The model file names no subsystems; reactions are grouped by the subsystem or pathway that their identifiers have in BiGG, VMH, KEGG or MetaCyc, so a group may be only a fragment of its pathway.

reaction | equation | compartment | EC | gene rule | PMID
Aldehyde dehydrogenase  indole 3 acetaldehyde  NADP | H2O + Indole 3 acetaldehyde + NADP+ => 2 H+ + Indole 3 acetate + NADPH | cytosol | 1.2.1.5 | k141_129_31 | -
3-deoxy-D-arabino-heptulosonate 7-phosphate synthetase | D-Erythrose 4-phosphate + H2O + Phosphoenolpyruvate => 2-Dehydro-3-deoxy-D-arabino-heptonate 7-phosphate + Phosphate | cytosol | 2.5.1.54 | k141_73_48 | -
3-dehydroquinate synthase | 2-Dehydro-3-deoxy-D-arabino-heptonate 7-phosphate => 3-Dehydroquinate + Phosphate | cytosol | 4.2.3.4 | k141_56_212 or k141_56_219 | -
3-dehydroquinate dehydratase, irreversible | 3-Dehydroquinate => 3-Dehydroshikimate + H2O | cytosol | 4.2.1.10 | k141_53_23 or k141_56_212 or k141_98_45 | -
Shikimate dehydrogenase | 3-Dehydroshikimate + H+ + NADPH <=> NADP+ + Shikimate | cytosol | 1.1.1.25, 1.1.1.282 | k141_107_78 or k141_56_212 | -
Shikimate kinase | ATP + Shikimate => ADP + H+ + Shikimate 5-phosphate | cytosol | 2.7.1.71 | k141_47_65 or k141_56_212 or k141_56_219 | -
3-phosphoshikimate 1-carboxyvinyltransferase | Phosphoenolpyruvate + Shikimate 5-phosphate <=> 5-O-(1-Carboxyvinyl)-3-phosphoshikimate + Phosphate | cytosol | 2.5.1.19 | k141_56_212 | -
Chorismate synthase | 5-O-(1-Carboxyvinyl)-3-phosphoshikimate => Chorismate + Phosphate | cytosol | 4.2.3.5 | k141_107_74 | -
Anthranilate synthase | Chorismate + L-Glutamine => Anthranilate + L-Glutamate + H+ + Pyruvate | cytosol | 4.1.3.27 | k141_15_32 or k141_15_33 or (k141_15_31 and k141_15_33) or (k141_15_32 and k141_15_33) | -
Anthranilate phosphoribosyltransferase | Anthranilate + 5-Phospho-alpha-D-ribose 1-diphosphate => Diphosphate + N-(5-Phospho-D-ribosyl)anthranilate | cytosol | 2.4.2.18 | k141_15_31 or k141_15_32 or k141_15_33 | -
Phosphoribosylanthranilate isomerase (irreversible) | N-(5-Phospho-D-ribosyl)anthranilate => 1-(2-Carboxyphenylamino)-1-deoxy-D-ribulose 5-phosphate | cytosol | 5.3.1.24 | k141_15_29 or k141_15_30 or k141_50_169 | -
Indole-3-glycerol-phosphate synthase | 1-(2-Carboxyphenylamino)-1-deoxy-D-ribulose 5-phosphate + H+ => C'-(3-Indolyl)-glycerol 3-phosphate + CO2 + H2O | cytosol | 4.1.1.48 | k141_15_30 or k141_15_32 | -
Tryptophan synthase (indoleglycerol phosphate) | C'-(3-Indolyl)-glycerol 3-phosphate + L-Serine => Glyceraldehyde 3-phosphate + H2O + L-Tryptophan | cytosol | 4.2.1.20 | k141_15_28 or k141_15_34 or (k141_15_28 and k141_15_34) or (k141_15_28 and k141_58_143) or (k141_15_28 and k141_15_34 and k141_58_143) | -
Tryptophan synthase (indoleglycerol phosphate) | C'-(3-Indolyl)-glycerol 3-phosphate => Glyceraldehyde 3-phosphate + Indole | cytosol | 4.1.2.8, 4.2.1.20 | k141_15_28 or k141_15_34 or (k141_15_28 and k141_15_34) | -
Tryptophan synthase (indole) | Indole + L-Serine => H2O + L-Tryptophan | cytosol | 4.2.1.122, 4.2.1.20 | k141_15_34 or k141_58_143 or (k141_15_28 and k141_15_34) | -
Phenylalanine transaminase | 2-Oxoglutarate + L-Phenylalanine <=> L-Glutamate + Phenylpyruvate | cytosol | 2.6.1.1, 2.6.1.5, 2.6.1.57, 2.6.1.9 | k141_13_21 or k141_50_157 or k141_53_74 or k141_58_23 or k141_73_49 or (k141_109_12 and k141_53_74) | -
Tyrosine transaminase | 2-Oxoglutarate + L-Tyrosine <=> 3-(4-Hydroxyphenyl)pyruvate + L-Glutamate | cytosol | 2.6.1.1, 2.6.1.5, 2.6.1.57, 2.6.1.9 | k141_13_21 or k141_50_157 or k141_53_74 or k141_58_23 or k141_73_49 or (k141_109_12 and k141_53_74) | -
Tyrosine transaminase  irreversible | 3-(4-Hydroxyphenyl)pyruvate + L-Glutamate => 2-Oxoglutarate + L-Tyrosine | cytosol | 2.6.1.1, 2.6.1.5, 2.6.1.57, 2.6.1.9 | k141_13_21 or k141_58_23 | -
Chorismate mutase | Chorismate => Prephenate | cytosol | 5.4.99.5 | k141_73_47 or k141_73_48 or k141_73_50 | -
Prephenate dehydrogenase | NAD+ + Prephenate => 3-(4-Hydroxyphenyl)pyruvate + CO2 + NADH | cytosol | 1.3.1.12 | k141_73_47 or k141_73_48 | -
Prephenate dehydratase | H+ + Prephenate => CO2 + H2O + Phenylpyruvate | cytosol | 4.2.1.51, 4.2.1.91 | k141_73_50 | -

Genes: k141_129_31, k141_15_31, k141_15_32, k141_15_33, k141_73_47, k141_73_48, k141_73_50, k141_107_74, k141_56_212, k141_56_219, k141_53_23, k141_98_45, k141_15_30, k141_13_21, k141_50_157, k141_53_74, k141_58_23, k141_73_49, k141_109_12, k141_15_29, k141_50_169, k141_107_78, k141_47_65, k141_15_28, k141_15_34, k141_58_143